A KEGG organism pathway
Organism: Cervus canadensis (wapiti) (Eukaryotes > Animals > Mammals > Artiodactyla) (part 9 of 15)
Genes are placed on KEGG's reference pathway by orthology. The organism may not use every step.

[Further reactions]
- Prunasin <=> Amygdalin. Prunasin + D-Glucose <=> Amygdalin + H2O (R02985, EC 3.2.1.21). Catalysed by beta-glucosidase: 122422197, 122428455.
- Quercetin <=> Isoquercitrin. Isoquercitrin + H2O <=> Quercetin + beta-D-Glucose (R13065, EC 3.2.1.21). Catalysed by beta-glucosidase: 122422197, 122428455.
- 4-Coumaryl alcohol <=> p-Hydroxyphenyl lignin (R04007, EC 1.11.1.7). Catalysed by peroxiredoxin 6: 122422824, 122422825, PRDX6 (122451817).
- Coniferyl alcohol <=> Guaiacyl lignin (R02596, EC 1.11.1.7). Catalysed by peroxiredoxin 6: 122422824, 122422825, PRDX6.
- Sinapyl alcohol <=> Syringyl lignin (R03919, EC 1.11.1.7). Catalysed by peroxiredoxin 6: 122422824, 122422825, PRDX6.
- cis-Aconitate <=> Itaconate. cis-Aconitate <=> Itaconate + CO2 (R02243, EC 4.1.1.6). Catalysed by aconitate decarboxylase: ACOD1 (122447253).
- Citrate <=> beta-Citryl-L-glutamate. ATP + Citrate + L-Glutamate <=> ADP + Orthophosphate + beta-Citryl-L-glutamate (R10677, EC 6.3.1.17). Catalysed by beta-citrylglutamate/N-acetylaspartylglutamate synthase: RIMKLB (122423372), 122439954.
- 3-Phospho-D-glyceroyl phosphate <=> 2,3-Bisphospho-D-glycerate (R01662, EC 5.4.2.4). Catalysed by bisphosphoglycerate/phosphoglycerate mutase: BPGM.
- 2,3-Bisphospho-D-glycerate <=> 3-Phospho-D-glycerate. 2,3-Bisphospho-D-glycerate + Protein histidine <=> 3-Phospho-D-glycerate + Protein N(tau)-phospho-L-histidine (R01516, EC 5.4.2.11). Catalysed by bisphosphoglycerate/phosphoglycerate mutase: BPGM.
- 2,3-Bisphospho-D-glycerate <=> 2-Phospho-D-glycerate. 2,3-Bisphospho-D-glycerate + H2O <=> 2-Phospho-D-glycerate + Orthophosphate (R09532, EC 3.1.3.80). Catalysed by multiple inositol-polyphosphate phosphatase / 2,3-bisphosphoglycerate 3-phosphatase: MINPP1 (122446201).
- D-Ribulose 5-phosphate <=> D-Ribulose. ATP + D-Ribulose <=> ADP + D-Ribulose 5-phosphate (R01526, EC 2.7.1.47). Catalysed by D-ribulokinase: FGGY (122436909).
- GTP <=> GMP. GTP + H2O <=> GMP + Diphosphate (R00426, EC 3.6.1.9). Catalysed by ectonucleotide pyrophosphatase/phosphodiesterase family member 1/3: ENPP1, ENPP3.
- GMP <=> GDP. GDP + H2O <=> GMP + Orthophosphate (R00328, EC 3.6.1.5, 3.6.1.6). Catalysed by apyrase: ENTPD3, ENTPD8, ENTPD1; ectonucleoside triphosphate diphosphohydrolase 5/6: ENTPD5 (122443848), ENTPD6 (122448376); soluble calcium-activated nucleotidase 1: CANT1 (122437863); ectonucleoside triphosphate diphosphohydrolase 4: ENTPD4 (122432073).
- GDP <=> GTP. GTP + H2O <=> GDP + Orthophosphate (R00335, EC 3.6.1.5). Catalysed by apyrase: ENTPD3, ENTPD8, ENTPD1.
- Guanosine 3'-diphosphate 5'-triphosphate <=> Guanosine 3',5'-bis(diphosphate). Guanosine 3'-diphosphate 5'-triphosphate + H2O <=> Guanosine 3',5'-bis(diphosphate) + Orthophosphate (R03409, EC 3.6.1.11). Catalysed by exopolyphosphatase: PRUNE1 (122434427).
- Guanosine 3',5'-bis(diphosphate) <=> GDP. Guanosine 3',5'-bis(diphosphate) + H2O <=> GDP + Diphosphate (R00336, EC 3.1.7.2). Catalysed by guanosine-3',5'-bis(diphosphate) 3'-pyrophosphohydrolase: HDDC3 (122419754).
- GDP <=> GTP. GTP + Pyruvate <=> GDP + Phosphoenolpyruvate (R00430, EC 2.7.1.40). Catalysed by pyruvate kinase: PKM; pyruvate kinase isozymes R/L: PKLR.
- GTP <=> 3',5'-Cyclic GMP. GTP <=> 3',5'-Cyclic GMP + Diphosphate (R00434, EC 4.6.1.1, 4.6.1.2). Catalysed by adenylate cyclase 1: ADCY1 (122438514); adenylate cyclase 2: ADCY2 (122454210); adenylate cyclase 3: ADCY3 (122441999); adenylate cyclase 4: ADCY4 (122443147); adenylate cyclase 5: ADCY5 (122444643); adenylate cyclase 6: ADCY6 (122427399); adenylate cyclase 7: ADCY7 (122421548); adenylate cyclase 8: ADCY8 (122451315); adenylate cyclase 9: ADCY9 (122432769); adenylate cyclase 10: ADCY10 (122429616), 122429837; guanylate cyclase soluble subunit alpha: GUCY1A2 (122449537), GUCY1A1 (122453663); guanylate cyclase soluble subunit beta: 122447224, GUCY1B1 (122453650); heat-stable enterotoxin receptor: GUCY2C (122423819); guanylate cyclase 2D/E: GUCY2D (122445557), 122449330; guanylate cyclase 2F: GUCY2F (122435147); atrial natriuretic peptide receptor 1: NPR1 (122433371); atrial natriuretic peptide receptor 2: NPR2 (122453024).
- 3',5'-Cyclic GMP <=> GMP. 3',5'-Cyclic GMP + H2O <=> GMP (R01234, EC 3.1.4.17, 3.1.4.35). Catalysed by rod cGMP-specific 3',5'-cyclic phosphodiesterase subunit alpha: PDE6A (122439720); cGMP-inhibited 3',5'-cyclic phosphodiesterase B: PDE3B (122449488); dual 3',5'-cyclic-AMP and -GMP phosphodiesterase 11: PDE11A (122453724); calcium/calmodulin-dependent 3',5'-cyclic nucleotide phosphodiesterase: PDE1B (122427429), PDE1C (122438414), PDE1A (122453829); rod cGMP-specific 3',5'-cyclic phosphodiesterase subunit beta: PDE6B (122428179); cone cGMP-specific 3',5'-cyclic phosphodiesterase subunit alpha': PDE6C (122446126); retinal rod rhodopsin-sensitive cGMP 3',5'-cyclic phosphodiesterase subunit delta: PDE6D (122426508); retinal rod rhodopsin-sensitive cGMP 3',5'-cyclic phosphodiesterase subunit gamma: PDE6G (122438415); retinal cone rhodopsin-sensitive cGMP 3',5'-cyclic phosphodiesterase subunit gamma: PDE6H (122423670), 122444140, 122444141; high affinity cGMP-specific 3',5'-cyclic phosphodiesterase 9: PDE9A (122445381); cGMP-specific 3',5'-cyclic phosphodiesterase: PDE5A (122422133); cGMP-dependent 3',5'-cyclic phosphodiesterase: PDE2A (122449758); cAMP and cAMP-inhibited cGMP 3',5'-cyclic phosphodiesterase 10: PDE10A (122433836); cGMP-inhibited 3',5'-cyclic phosphodiesterase A: PDE3A (122423095).
- Guanine <=> GMP. GMP + Diphosphate <=> Guanine + 5-Phospho-alpha-D-ribose 1-diphosphate (R01229, EC 2.4.2.8). Catalysed by hypoxanthine phosphoribosyltransferase: HPRT1 (122434527), 122437104, 122451752.
- Xanthine <=> Xanthosine 5'-phosphate. Xanthosine 5'-phosphate + Diphosphate <=> Xanthine + 5-Phospho-alpha-D-ribose 1-diphosphate (R02142, EC 2.4.2.8). Catalysed by hypoxanthine phosphoribosyltransferase: HPRT1, 122437104, 122451752.
- Xanthosine 5'-phosphate <=> Xanthosine. Xanthosine 5'-phosphate + H2O <=> Xanthosine + Orthophosphate (R02719, EC 3.1.3.5). Catalysed by 5'-nucleotidase: NT5C, NT5C1A, 122442041, NT5DC4, NT5M, NT5C2; 5'-nucleotidase: NT5E.
- Xanthosine <=> Xanthine. Xanthosine + Orthophosphate <=> Xanthine + alpha-D-Ribose 1-phosphate (R02297, EC 2.4.2.1). Catalysed by purine-nucleoside phosphorylase: PNP.
- 1-Methylxanthine <=> 1,7-Dimethylxanthine. 1,7-Dimethylxanthine <=> 1-Methylxanthine (R07943, EC 1.14.14.1). Catalysed by cytochrome P450 family 1 subfamily A2: 122419767.
- 1,7-Dimethylxanthine <=> 5-Acetylamino-6-formylamino-3-methyluracil (R07940, EC 2.3.1.5). Catalysed by arylamine N-acetyltransferase: 122432509.
- 1,7-Dimethylxanthine <=> 1,7-Dimethyluric acid (R07945, EC 1.14.14.1). Catalysed by cytochrome P450 family 1 subfamily A2: 122419767.
- 1,7-Dimethylxanthine <=> 1,7-Dimethyluric acid. 1,7-Dimethylxanthine + Oxygen + H2O <=> 1,7-Dimethyluric acid + Hydrogen peroxide (R07977, EC 1.17.3.2). Catalysed by xanthine dehydrogenase/oxidase: XDH.
- dGTP <=> dGMP. dGTP + H2O <=> dGMP + Diphosphate (R01855, EC 3.6.1.-). Catalysed by XTP/dITP diphosphohydrolase: ITPA (122448304).
- Deoxyguanosine <=> dGMP. ATP + Deoxyguanosine <=> ADP + dGMP (R01967, EC 2.7.1.113). Catalysed by deoxycitidine/deoxyadenosine/deoxyguanosine kinase: DCK (122428328); deoxyguanosine kinase: DGUOK (122441497).
- Deoxyguanosine <=> dGMP. dGMP + H2O <=> Deoxyguanosine + Orthophosphate (R01968, EC 3.1.3.5, 3.1.3.89). Catalysed by 5'-nucleotidase: NT5C, NT5C1A, 122442041, NT5DC4, NT5M, NT5C2; 5'-deoxynucleotidase: HDDC2 (122422827); 5'-nucleotidase: NT5E.
- Deoxyguanosine <=> Guanine. Deoxyguanosine + Orthophosphate <=> Guanine + 2-Deoxy-D-ribose 1-phosphate (R01969, EC 2.4.2.1). Catalysed by purine-nucleoside phosphorylase: PNP.
- Dihydrofolate <=> Folate. Dihydrofolate + NAD+ <=> Folate + NADH + H+ (R02235, EC 1.5.1.3). Catalysed by dihydrofolate reductase: 122427650, 122438110, DHFR.
- Folate <=> Tetrahydrofolate. Tetrahydrofolate + 2 NAD+ <=> Folate + 2 NADH + 2 H+ (R00937, EC 1.5.1.3). Catalysed by dihydrofolate reductase: 122427650, 122438110, DHFR.
- Tetrahydrofolate <=> 10-Formyltetrahydrofolate. 10-Formyltetrahydrofolate + NADP+ + H2O <=> Tetrahydrofolate + CO2 + NADPH + H+ (R00941, EC 1.5.1.6). Catalysed by formyltetrahydrofolate dehydrogenase: ALDH1L2 (122423681), ALDH1L1 (122424683).
- 5,10-Methylenetetrahydrofolate <=> 5-Methyltetrahydrofolate. 5-Methyltetrahydrofolate + NADP+ <=> 5,10-Methylenetetrahydrofolate + NADPH + H+ (R01224, EC 1.5.1.53). Catalysed by methylenetetrahydrofolate reductase (NADPH): MTHFR (122451796).
- Tetrahydrofolate <=> Folinic acid. Folinic acid + L-Glutamate <=> Tetrahydrofolate + N-Formyl-L-glutamate (R03189, EC 2.1.2.5). Catalysed by glutamate formiminotransferase / formiminotetrahydrofolate cyclodeaminase: FTCD.
- Folinic acid <=> 5,10-Methenyltetrahydrofolate. ATP + Folinic acid + H+ <=> ADP + Orthophosphate + 5,10-Methenyltetrahydrofolate (R02301, EC 6.3.3.2). Catalysed by 5-formyltetrahydrofolate cyclo-ligase: 122435156, MTHFS (122455328).
- 5,10-Methenyltetrahydrofolate <=> 5-Formiminotetrahydrofolate. 5-Formiminotetrahydrofolate + H+ <=> 5,10-Methenyltetrahydrofolate + Ammonia (R02302, EC 4.3.1.4). Catalysed by glutamate formiminotransferase / formiminotetrahydrofolate cyclodeaminase: FTCD.
- Tetrahydrofolate <=> 10-Formyltetrahydrofolate. L-Methionyl-tRNA + 10-Formyltetrahydrofolate <=> Tetrahydrofolate + N-Formylmethionyl-tRNA (R03940, EC 2.1.2.9). Catalysed by methionyl-tRNA formyltransferase: MTFMT (122443034).
- Tetrahydrofolate <=> 5,10-Methenyltetrahydrofolate. 5'-Phosphoribosylglycinamide + 5,10-Methenyltetrahydrofolate + H2O <=> 5'-Phosphoribosyl-N-formylglycinamide + Tetrahydrofolate (R04326, EC 2.1.2.2). Catalysed by phosphoribosylamine--glycine ligase / phosphoribosylglycinamide formyltransferase / phosphoribosylformylglycinamidine cyclo-ligase: GART.
- Folate <=> Tetrahydrofolate. Tetrahydrofolate + 2 NADP+ <=> Folate + 2 NADPH + 2 H+ (R00940, EC 1.5.1.3). Catalysed by dihydrofolate reductase: 122427650, 122438110, DHFR.
- Dihydrofolate <=> Folate. Dihydrofolate + NADP+ <=> Folate + NADPH + H+ (R02236, EC 1.5.1.3). Catalysed by dihydrofolate reductase: 122427650, 122438110, DHFR.
- L-Methionine <=> 4-Methylthio-2-oxobutanoic acid. L-Methionine + H2O + Oxygen <=> 4-Methylthio-2-oxobutanoic acid + Ammonia + Hydrogen peroxide (R00648, EC 1.4.3.2). Catalysed by L-amino-acid oxidase: IL4I1, 122429212.
- Methanethiol <=> Hydrogen sulfide. Methanethiol + Oxygen + H2O <=> Hydrogen sulfide + Formaldehyde + Hydrogen peroxide (R01851, EC 1.8.3.4). Catalysed by methanethiol oxidase: SELENBP1 (122434631).
- Thiosulfate <=> Sulfite. Thiosulfate + Cyanide ion <=> Sulfite + Thiocyanate (R01931, EC 2.8.1.1). Catalysed by thiosulfate/3-mercaptopyruvate sulfurtransferase: MPST, TST.
- ADP <=> AMP. ADP + H2O <=> AMP + Orthophosphate (R00122, EC 3.6.1.5). Catalysed by apyrase: ENTPD3, ENTPD8, ENTPD1.
- AMP <=> Adenosine. ATP + Adenosine <=> ADP + AMP (R00185, EC 2.7.1.20). Catalysed by adenosine kinase: ADK (122446377).
- Adenosine <=> Adenine. Adenosine + Orthophosphate <=> Adenine + alpha-D-Ribose 1-phosphate (R01561, EC 2.4.2.1). Catalysed by purine-nucleoside phosphorylase: PNP; purine-nucleoside/S-methyl-5'-thioadenosine phosphorylase / adenosine deaminase: LACC1.
- AMP <=> Adenine. AMP + Diphosphate <=> Adenine + 5-Phospho-alpha-D-ribose 1-diphosphate (R00190, EC 2.4.2.7). Catalysed by adenine phosphoribosyltransferase: APRT (122420355).
- P1,P4-Bis(5'-adenosyl)tetraphosphate <=> ATP. P1,P4-Bis(5'-adenosyl)tetraphosphate + H2O <=> ATP + AMP (R00184, EC 3.6.1.17). Catalysed by bis(5'-nucleosidyl)-tetraphosphatase: NUDT2 (122431815).
- ATP <=> AMP. ATP + H2O <=> AMP + Diphosphate (R00087, EC 3.6.1.9). Catalysed by ectonucleotide pyrophosphatase/phosphodiesterase family member 1/3: ENPP1, ENPP3.
- ATP <=> 3',5'-Cyclic AMP. ATP <=> 3',5'-Cyclic AMP + Diphosphate (R00089, EC 4.6.1.1). Catalysed by adenylate cyclase 1: ADCY1; adenylate cyclase 2: ADCY2; adenylate cyclase 3: ADCY3; adenylate cyclase 4: ADCY4; adenylate cyclase 5: ADCY5; adenylate cyclase 6: ADCY6; adenylate cyclase 7: ADCY7; adenylate cyclase 8: ADCY8; adenylate cyclase 9: ADCY9; adenylate cyclase 10: ADCY10, 122429837.
- 3',5'-Cyclic AMP <=> AMP. 3',5'-Cyclic AMP + H2O <=> AMP (R00191, EC 3.1.4.17, 3.1.4.53). Catalysed by cAMP-specific phosphodiesterase 4: PDE4B (122436861), PDE4A (122440421), PDE4C (122440739), PDE4D (122454249); cGMP-inhibited 3',5'-cyclic phosphodiesterase B: PDE3B; dual 3',5'-cyclic-AMP and -GMP phosphodiesterase 11: PDE11A; calcium/calmodulin-dependent 3',5'-cyclic nucleotide phosphodiesterase: PDE1B, PDE1C, PDE1A; cGMP-dependent 3',5'-cyclic phosphodiesterase: PDE2A; high affinity cAMP-specific 3',5'-cyclic phosphodiesterase 7: PDE7B (122434101), PDE7A (122450807); high affinity cAMP-specific and IBMX-insensitive 3',5'-cyclic phosphodiesterase 8: PDE8A (122419798), PDE8B (122442993); cAMP and cAMP-inhibited cGMP 3',5'-cyclic phosphodiesterase 10: PDE10A; cGMP-inhibited 3',5'-cyclic phosphodiesterase A: PDE3A.
- dATP <=> dADP. dATP + Pyruvate <=> dADP + Phosphoenolpyruvate (R01138, EC 2.7.1.40). Catalysed by pyruvate kinase: PKM; pyruvate kinase isozymes R/L: PKLR.
- dADP <=> dAMP. ATP + dAMP <=> ADP + dADP (R01547, EC 2.7.4.3). Catalysed by adenylate kinase: AK7, AK2, 122431327, AK5, AK4, AK1, AK8; adenylate kinase: AK6; adenylate/nucleoside-diphosphate kinase: AK9.
- dAMP <=> Deoxyadenosine. dAMP + H2O <=> Deoxyadenosine + Orthophosphate (R02088, EC 3.1.3.5, 3.1.3.89). Catalysed by 5'-nucleotidase: NT5C, NT5C1A, 122442041, NT5DC4, NT5M, NT5C2; 5'-deoxynucleotidase: HDDC2; 5'-nucleotidase: NT5E.
- Deoxyadenosine <=> Deoxyinosine. Deoxyadenosine + H2O <=> Deoxyinosine + Ammonia (R02556, EC 3.5.4.4). Catalysed by adenosine deaminase: ADA; adenosine deaminase CECR1: ADA2.
- Deoxyadenosine <=> Adenine. Deoxyadenosine + Orthophosphate <=> Adenine + 2-Deoxy-D-ribose 1-phosphate (R02557, EC 2.4.2.1). Catalysed by purine-nucleoside phosphorylase: PNP.
- dAMP <=> Deoxyadenosine. ATP + Deoxyadenosine <=> ADP + dAMP (R02089, EC 2.7.1.76). Catalysed by deoxycitidine/deoxyadenosine/deoxyguanosine kinase: DCK.
- Sulfite <=> Sulfate. Sulfite + Oxygen + H2O <=> Sulfate + Hydrogen peroxide (R00533, EC 1.8.3.1). Catalysed by sulfite oxidase: SUOX (122427052).
- Hydrogen sulfide <=> S-Sulfanylglutathione. Hydrogen sulfide + Glutathione + Quinone <=> S-Sulfanylglutathione + Hydroquinone (R11929, EC 1.8.5.8). Catalysed by eukaryotic sulfide quinone oxidoreductase: SQOR (122443642).
- S-Sulfanylglutathione <=> Sulfite. S-Sulfanylglutathione + Oxygen + H2O <=> Glutathione + Sulfite (R08678, EC 1.13.11.18). Catalysed by sulfur dioxygenase: ETHE1 (122420773).
- Cob(I)yrinate a,c diamide <=> Adenosyl cobyrinate a,c diamide. Cob(I)yrinate a,c diamide + ATP <=> Adenosyl cobyrinate a,c diamide + Triphosphate (R05220, EC 2.5.1.17). Catalysed by cob(I)alamin adenosyltransferase: MMAB.
- 1-(5'-Phosphoribosyl)-5-amino-4-imidazolecarboxamide <=> 5-Amino-4-imidazolecarboxyamide. 1-(5'-Phosphoribosyl)-5-amino-4-imidazolecarboxamide + Diphosphate <=> 5-Amino-4-imidazolecarboxyamide + 5-Phospho-alpha-D-ribose 1-diphosphate (R04378, EC 2.4.2.7). Catalysed by adenine phosphoribosyltransferase: APRT.
- Hypoxanthine <=> Deoxyinosine. Deoxyinosine + Orthophosphate <=> Hypoxanthine + 2-Deoxy-D-ribose 1-phosphate (R02748, EC 2.4.2.1). Catalysed by purine-nucleoside phosphorylase: PNP.
- IMP <=> Hypoxanthine. IMP + Diphosphate <=> Hypoxanthine + 5-Phospho-alpha-D-ribose 1-diphosphate (R01132, EC 2.4.2.8). Catalysed by hypoxanthine phosphoribosyltransferase: HPRT1, 122437104, 122451752.
- IMP <=> GMP. IMP + Ammonia + NADP+ <=> GMP + NADPH + H+ (R01134, EC 1.7.1.7). Catalysed by GMP reductase: GMPR (122429587), GMPR2 (122443159).
- Dimethylallyl diphosphate <=> tRNA containing 6-isopentenyladenosine. Dimethylallyl diphosphate + tRNA adenine <=> Diphosphate + tRNA containing 6-isopentenyladenosine (R01122, EC 2.5.1.75). Catalysed by tRNA dimethylallyltransferase: TRIT1 (122437171).
- 3-Methyl-2-oxobutanoic acid <=> [Dihydrolipoyllysine-residue (2-methylpropanoyl)transferase] S-(2-methylpropanoyl)dihydrolipoyllysine. 3-Methyl-2-oxobutanoic acid + Enzyme N6-(lipoyl)lysine <=> [Dihydrolipoyllysine-residue (2-methylpropanoyl)transferase] S-(2-methylpropanoyl)dihydrolipoyllysine + CO2 (R01701, EC 1.2.4.4). Catalysed by 2-oxoisovalerate dehydrogenase E1 component subunit alpha: BCKDHA; 2-oxoisovalerate dehydrogenase E1 component subunit beta: BCKDHB.
- 2-Oxobutanoate <=> 2-(alpha-Hydroxypropyl)thiamine diphosphate. 2-Oxobutanoate + Thiamin diphosphate <=> 2-(alpha-Hydroxypropyl)thiamine diphosphate + CO2 (R10996, EC 1.2.4.4). Catalysed by 2-oxoisovalerate dehydrogenase E1 component subunit alpha: BCKDHA; 2-oxoisovalerate dehydrogenase E1 component subunit beta: BCKDHB.
- 2-(alpha-Hydroxypropyl)thiamine diphosphate <=> Enzyme N6-(S-propyldihydrolipoyl)lysine. 2-(alpha-Hydroxypropyl)thiamine diphosphate + Enzyme N6-(lipoyl)lysine <=> Enzyme N6-(S-propyldihydrolipoyl)lysine + Thiamin diphosphate (R10997, EC 1.2.4.4). Catalysed by 2-oxoisovalerate dehydrogenase E1 component subunit alpha: BCKDHA; 2-oxoisovalerate dehydrogenase E1 component subunit beta: BCKDHB.
- (S)-3-Methyl-2-oxopentanoic acid <=> [Dihydrolipoyllysine-residue (2-methylpropanoyl)transferase] S-(2-methylbutanoyl)dihydrolipoyllysine. (S)-3-Methyl-2-oxopentanoic acid + Enzyme N6-(lipoyl)lysine <=> [Dihydrolipoyllysine-residue (2-methylpropanoyl)transferase] S-(2-methylbutanoyl)dihydrolipoyllysine + CO2 (R04225, EC 1.2.4.4). Catalysed by 2-oxoisovalerate dehydrogenase E1 component subunit alpha: BCKDHA; 2-oxoisovalerate dehydrogenase E1 component subunit beta: BCKDHB.
- (S)-2-Methylbutanoyl-CoA <=> [Dihydrolipoyllysine-residue (2-methylpropanoyl)transferase] S-(2-methylbutanoyl)dihydrolipoyllysine. (S)-2-Methylbutanoyl-CoA + Enzyme N6-(dihydrolipoyl)lysine <=> CoA + [Dihydrolipoyllysine-residue (2-methylpropanoyl)transferase] S-(2-methylbutanoyl)dihydrolipoyllysine (R03174, EC 2.3.1.168). Catalysed by 2-oxoisovalerate dehydrogenase E2 component (dihydrolipoyl transacylase): DBT.
- D-Fructose <=> D-Fructose 6-phosphate. ATP + D-Fructose <=> ADP + D-Fructose 6-phosphate (R00760, EC 2.7.1.1). Catalysed by hexokinase: HK3, HK2, HK1, HKDC1.
- D-Fructose <=> D-Fructose 1-phosphate. ATP + D-Fructose <=> ADP + D-Fructose 1-phosphate (R00866, EC 2.7.1.3). Catalysed by ketohexokinase: KHK (122441958).
- D-Fructose 1-phosphate <=> Glycerone phosphate. D-Fructose 1-phosphate <=> Glycerone phosphate + D-Glyceraldehyde (R02568, EC 4.1.2.13). Catalysed by fructose-bisphosphate aldolase, class I: ALDOB, ALDOA, ALDOC.
- alpha-D-Glucose <=> beta-D-Glucose (R01602, EC 5.1.3.3). Catalysed by aldose 1-epimerase: GALM.
- beta-D-Glucose <=> beta-D-Glucose 6-phosphate. ATP + beta-D-Glucose <=> ADP + beta-D-Glucose 6-phosphate (R01600, EC 2.7.1.1, 2.7.1.2). Catalysed by hexokinase: HK3, HK2, HK1, HKDC1; glucokinase: GCK.
- beta-D-Glucose <=> beta-D-Glucose 6-phosphate. beta-D-Glucose + ADP <=> beta-D-Glucose 6-phosphate + AMP (R09086, EC 2.7.1.147). Catalysed by ADP-dependent glucokinase: ADPGK.
- alpha-D-Glucose <=> Dextrin. Dextrin + H2O <=> D-Glucose + Dextrin (R01791, EC 3.2.1.10, 3.2.1.3). Catalysed by sucrase-isomaltase: SI (122444972); maltase-glucoamylase: MGAM (122438735).
- alpha-D-Glucose 6-phosphate <=> alpha-D-Glucose. alpha-D-Glucose 6-phosphate + H2O <=> alpha-D-Glucose + Orthophosphate (R01788, EC 3.1.3.9). Catalysed by glucose-6-phosphatase: G6PC3 (122440738), G6PC1 (122441335), G6PC2 (122453709).
- (Man)1 (Ser/Thr)1 <=> (GlcNAc)1 (Man)1 (Ser/Thr)1. UDP-N-acetyl-D-glucosamine + G13027 <=> UDP + G13026 (R07619, EC 2.4.1.-). Catalysed by beta-1,2-N-acetylglucosaminyltransferase: POMGNT1 (122437037).
- (GlcNAc)1 (Man)1 (Ser/Thr)1 <=> (GlcNAc)2 (Man)1 (Ser/Thr)1. UDP-N-acetyl-D-glucosamine + G13026 <=> UDP + G13028 (R07621, EC 2.4.1.-). Catalysed by mannosyl alpha-1,6-glycoprotein beta-1,6-N-acetyl-glucosaminyltransferase, isozyme B: MGAT5B.
- CTP <=> CMP. CTP + H2O <=> CMP + Diphosphate (R00515, EC 3.6.1.9, 3.6.1.-). Catalysed by ectonucleotide pyrophosphatase/phosphodiesterase family member 1/3: ENPP1, ENPP3; putative bifunctional nucleoside triphosphate pyrophosphatase / methyltransferase: 122434352.
- CMP <=> Cytidine. CMP + H2O <=> Cytidine + Orthophosphate (R00511, EC 3.1.3.5, 3.1.3.91). Catalysed by 5'-nucleotidase: NT5C, NT5C1A, 122442041, NT5DC4, NT5M, NT5C2; 5'-nucleotidase: NT5E; 7-methylguanosine nucleotidase: NT5C3A (122438407), NT5C3B (122441806).
- Cytidine <=> Uridine. Cytidine + H2O <=> Uridine + Ammonia (R01878, EC 3.5.4.5). Catalysed by cytidine deaminase: CDA (122426533); cytidine deaminase: CDADC1 (122447351).
- Malonate <=> Malonyl-CoA. ATP + Malonate + CoA <=> AMP + Diphosphate + Malonyl-CoA (R12300, EC 6.2.1.76, 6.2.1.-). Catalysed by malonyl-CoA/methylmalonyl-CoA synthetase: ACSF3.
- CMP <=> Cytidine. ATP + Cytidine <=> ADP + CMP (R00513, EC 2.7.1.48). Catalysed by uridine kinase: UCK2 (122429774), UCK1 (122442289), UCKL1 (122448788).
- CMP <=> Cytidine. UTP + Cytidine <=> UDP + CMP (R00516). Catalysed by uridine kinase: UCK2, UCK1, UCKL1.
- CMP <=> Cytidine. GTP + Cytidine <=> GDP + CMP (R00517, EC 2.7.1.48). Catalysed by uridine kinase: UCK2, UCK1, UCKL1.
- CMP <=> Cytidine. dATP + Cytidine <=> dADP + CMP (R01548). Catalysed by uridine kinase: UCK2, UCK1, UCKL1.
- CMP <=> Cytidine. dGTP + Cytidine <=> dGDP + CMP (R02091). Catalysed by uridine kinase: UCK2, UCK1, UCKL1.
- CMP <=> Cytidine. dCTP + Cytidine <=> dCDP + CMP (R02371). Catalysed by uridine kinase: UCK2, UCK1, UCKL1.
- CMP <=> Cytidine. dUTP + Cytidine <=> dUDP + CMP (R02372). Catalysed by uridine kinase: UCK2, UCK1, UCKL1.
- CTP <=> CDP. CTP + H2O <=> CDP + Orthophosphate (R00569, EC 3.6.1.5). Catalysed by apyrase: ENTPD3, ENTPD8, ENTPD1.
- CDP <=> CMP. ATP + CMP <=> ADP + CDP (R00512, EC 2.7.4.14). Catalysed by UMP-CMP kinase: CMPK1; UMP-CMP kinase 2, mitochondrial: CMPK2.
- CDP <=> CMP. CDP + H2O <=> CMP + Orthophosphate (R00514, EC 3.6.1.5). Catalysed by apyrase: ENTPD3, ENTPD8, ENTPD1.
- dCTP <=> dCMP. dCTP + H2O <=> dCMP + Diphosphate (R01668, EC 3.6.1.12). Catalysed by dCTP diphosphatase: DCTPP1 (122432991).
- UTP <=> UDP. UTP + H2O <=> UDP + Orthophosphate (R00159, EC 3.6.1.5). Catalysed by apyrase: ENTPD3, ENTPD8, ENTPD1.
- dUDP <=> dUMP. ATP + dUMP <=> ADP + dUDP (R02098, EC 2.7.4.9). Catalysed by dTMP kinase: DTYMK.
- dUMP <=> dCMP. dCMP + H2O <=> dUMP + Ammonia (R01663, EC 3.5.4.12). Catalysed by dCMP deaminase: DCTD (122432430).
- L-Lysine + Biotin <=> Biocytin. Biocytin + H2O <=> Biotin + L-Lysine (R01077, EC 3.5.1.12). Catalysed by biotinidase: BTD (122445508).
- D-Proline <=> 1-Pyrroline-2-carboxylate. D-Proline + Oxygen <=> 1-Pyrroline-2-carboxylate + Hydrogen peroxide (R02894, EC 1.4.3.3). Catalysed by D-amino-acid oxidase: DAO.
- Cadaverine <=> 5-Aminopentanal. Cadaverine + H2O + Oxygen <=> 5-Aminopentanal + Ammonia + Hydrogen peroxide (R06740, EC 1.4.3.21). Catalysed by primary-amine oxidase: 122441340, 122441363, AOC3 (122441372), AOC2 (122441377).
- (S)-2,3,4,5-Tetrahydropyridine-2-carboxylate <=> L-Pipecolate. L-Pipecolate + Oxygen <=> (S)-2,3,4,5-Tetrahydropyridine-2-carboxylate + Hydrogen peroxide (R02204, EC 1.5.3.7). Catalysed by sarcosine oxidase / L-pipecolate oxidase: PIPOX.
- L-Serine <=> D-Serine (R00589, EC 5.1.1.18). Catalysed by serine racemase: SRR (122447534).
- L-Serine <=> Dehydroalanine. L-Serine <=> Dehydroalanine + H2O (R00590, EC 4.3.1.17). Catalysed by L-serine/L-threonine ammonia-lyase: SDS, SDSL.
- L-Serine <=> L-Cysteine. L-Serine + Hydrogen sulfide <=> L-Cysteine + H2O (R00891, EC 4.2.1.22). Catalysed by cystathionine beta-synthase: CBS.
- L-Serine <=> 5,10-Methylenetetrahydromethanopterin. L-Serine + 5,6,7,8-Tetrahydromethanopterin <=> 5,10-Methylenetetrahydromethanopterin + Glycine + H2O (R09099, EC 2.1.2.1). Catalysed by glycine hydroxymethyltransferase: SHMT2, SHMT1.
- Chitin <=> N-Acetyl-D-glucosamine. Chitin + H2O <=> N-Acetyl-D-glucosamine + Chitin (R01206, EC 3.2.1.14). Catalysed by chitinase: 122427478, CHIA (122427498), CHIT1 (122451778).
- N-Acetyl-D-glucosamine <=> N-Acetyl-D-mannosamine (R01207, EC 5.1.3.8). Catalysed by N-acylglucosamine 2-epimerase: RENBP (122435182).
- Chitin <=> Chitobiose. Chitin + H2O <=> Chitobiose + Chitin (R02334, EC 3.2.1.14). Catalysed by chitinase: 122427478, CHIA, CHIT1.
- Chitobiose <=> N-Acetyl-D-glucosamine. Chitobiose + H2O <=> 2 N-Acetyl-D-glucosamine (R00022, EC 3.2.1.52). Catalysed by hexosaminidase: HEXA, 122454605, 122454606.
- Uroporphyrinogen I <=> Coproporphyrinogen I. Uroporphyrinogen I <=> Coproporphyrinogen I + 4 CO2 (R04972, EC 4.1.1.37). Catalysed by uroporphyrinogen decarboxylase: UROD.
- Heme <=> Biliverdin. Heme + 3 [Reduced NADPH---hemoprotein reductase] + 3 Oxygen <=> Biliverdin + CO + Fe2+ + 3 [Oxidized NADPH---hemoprotein reductase] + 3 H2O (R00311, EC 1.14.14.18). Catalysed by heme oxygenase 1: HMOX1 (122423719); heme oxygenase 2: HMOX2 (122433493).
- Heme <=> Cytochrome c. Cytochrome c <=> Apocytochrome c + Heme (R02480, EC 4.4.1.17). Catalysed by cytochrome c heme-lyase: 122435357, 122438375.
- Heme <=> Heme O. Heme + H2O + trans,trans-Farnesyl diphosphate <=> Heme O + Diphosphate (R07411, EC 2.5.1.141). Catalysed by heme o synthase: 122444922.
- Heme O <=> Heme A. Heme O + H2O + 2 Acceptor <=> Heme A + 2 Reduced acceptor (R07412, EC 1.17.99.9). Catalysed by heme a synthase: COX15 (122446050).
- L-Proline <=> Hydroxyproline. L-Proline + 2-Oxoglutarate + Oxygen <=> Hydroxyproline + Succinate + CO2 (R01252, EC 1.14.11.2). Catalysed by prolyl 4-hydroxylase: P4HA2 (122440140), P4HA1 (122446412), P4HA3 (122449819).
- Hydroxyproline <=> L-1-Pyrroline-3-hydroxy-5-carboxylate. Hydroxyproline + NAD+ <=> L-1-Pyrroline-3-hydroxy-5-carboxylate + NADH + H+ (R03291, EC 1.5.1.2). Catalysed by pyrroline-5-carboxylate reductase: PYCR1, PYCR3, PYCR2.
- Hydroxyproline <=> L-1-Pyrroline-3-hydroxy-5-carboxylate. Hydroxyproline + NADP+ <=> L-1-Pyrroline-3-hydroxy-5-carboxylate + NADPH + H+ (R03293, EC 1.5.1.2). Catalysed by pyrroline-5-carboxylate reductase: PYCR1, PYCR3, PYCR2.
- Hydroxyproline <=> L-1-Pyrroline-3-hydroxy-5-carboxylate. Hydroxyproline + Quinone <=> L-1-Pyrroline-3-hydroxy-5-carboxylate + Hydroquinone (R03295, EC 1.5.5.3). Catalysed by hydroxyproline dehydrogenase: PRODH2 (122421420).
- alpha-D-Ribose 1-phosphate <=> D-Ribose 5-phosphate (R01057, EC 5.4.2.2, 5.4.2.7). Catalysed by phosphoglucomutase: PGM1; phosphoglucomutase / phosphopentomutase: PGM2.
- UMP <=> UTP. UTP + H2O <=> UMP + Diphosphate (R00662, EC 3.6.1.9, 3.6.1.-). Catalysed by ectonucleotide pyrophosphatase/phosphodiesterase family member 1/3: ENPP1, ENPP3; putative bifunctional nucleoside triphosphate pyrophosphatase / methyltransferase: 122434352.
- UMP <=> Uridine. UMP + H2O <=> Uridine + Orthophosphate (R00963, EC 3.1.3.5). Catalysed by 5'-nucleotidase: NT5C, NT5C1A, 122442041, NT5DC4, NT5M, NT5C2; 5'-nucleotidase: NT5E.
- UMP <=> Uridine. UTP + Uridine <=> UDP + UMP (R00967). Catalysed by uridine kinase: UCK2, UCK1, UCKL1.
- UMP <=> Uridine. GTP + Uridine <=> GDP + UMP (R00968, EC 2.7.1.48). Catalysed by uridine kinase: UCK2, UCK1, UCKL1.
- UMP <=> Uridine. ITP + Uridine <=> IDP + UMP (R00970). Catalysed by uridine kinase: UCK2, UCK1, UCKL1.
- UMP <=> Uridine. dGTP + Uridine <=> dGDP + UMP (R01880). Catalysed by uridine kinase: UCK2, UCK1, UCKL1.
- UMP <=> Uridine. dTTP + Uridine <=> dTDP + UMP (R02097). Catalysed by uridine kinase: UCK2, UCK1, UCKL1.
- UMP <=> Uridine. dCTP + Uridine <=> dCDP + UMP (R02327). Catalysed by uridine kinase: UCK2, UCK1, UCKL1.

Name of this pathway: Metabolic pathways - Cervus canadensis (wapiti)
KEGG pathway ccad01100
